Cardiolipin Biosynthesis CL(a-13:0/i-15:0/a-13:0/i-14:0)[rac] (SMP0396131)

Organism: Homo sapiens
Category: Metabolite Pathway / Metabolic

Summary:
Cardiolipin (CL) is an important component of the inner mitochondrial membrane where it constitutes about 20% of the total lipid composition. It is essential for the optimal function of numerous enzymes that are involved in mitochondrial energy metabolism (Wikipedia). Cardiolipin biosynthesis occurs mainly in the mitochondria, but there also exists an alternative synthesis route for CDP-diacylglycerol that takes place in the endoplasmic reticulum. This second route may supplement this pathway. All membrane-localized enzymes are coloured dark green in the image. First, dihydroxyacetone phosphate (or glycerone phosphate) from glycolysis is used by the cytosolic enzyme glycerol-3-phosphate dehydrogenase [NAD(+)] to synthesize sn-glycerol 3-phosphate. Second, the mitochondrial outer membrane enzyme glycerol-3-phosphate acyltransferase esterifies an acyl-group to the sn-1 position of sn-glycerol 3-phosphate to form 1-acyl-sn-glycerol 3-phosphate (lysophosphatidic acid or LPA). Third, the enzyme 1-acyl-sn-glycerol-3-phosphate acyltransferase converts LPA into phosphatidic acid (PA or 1,2-diacyl-sn-glycerol 3-phosphate) by esterifying an acyl-group to the sn-2 position of the glycerol backbone. PA is then transferred to the inner mitochondrial membrane to continue cardiolipin synthesis. Fourth, magnesium-dependent phosphatidate cytidylyltransferase catalyzes the conversion of PA into CDP-diacylglycerol. Fifth, CDP-diacylglycerol--glycerol-3-phosphate 3-phosphatidyltransferase synthesizes phosphatidylglycerophosphate (PGP). Sixth, phosphatidylglycerophosphatase and protein-tyrosine phosphatase dephosphorylates PGP to form phosphatidylglycerol (PG). Last, cardiolipin synthase catalyzes the synthesis of cardiolipin by transferring a phosphatidyl group from a second CDP-diacylglycerol to PG. It requires a divalent metal cation cofactor.

Reactions among these elements:
1. Dihydroxyacetone phosphate + NADH => Glycerol 3-phosphate + NAD; catalysed by Glycerol-3-phosphate dehydrogenase [NAD(+)], cytoplasmic (GPD1)
2. Anteisotridecanoyl-CoA + Glycerol 3-phosphate => Coenzyme A + LysoPA(a-13:0/0:0); catalysed by Glycerol-3-phosphate acyltransferase (GPAM)
3. LysoPA(a-13:0/0:0) + Isopentadecanoyl-CoA => PA(a-13:0/i-15:0) + Coenzyme A; catalysed by 1-Acyl-sn-glycerol-3-phosphate acyltransferase epsilon (AGPAT5)
4. Cytidine triphosphate + PA(a-13:0/i-15:0) => Pyrophosphate + CDP-DG(a-13:0/i-15:0); catalysed by Phosphatidate cytidylyltransferase 2 (CDS2)
5. CDP-DG(a-13:0/i-15:0) + Glycerol 3-phosphate => PGP(a-13:0/i-15:0) + Cytidine monophosphate; catalysed by CDP-diacylglycerol--glycerol-3-phosphate 3-phosphatidyltransferase, mitochondrial (PGS1)

Proteins:
Glycerol-3-phosphate dehydrogenase [NAD(+)], cytoplasmic (GPD1, P21695); 1-Acyl-sn-glycerol-3-phosphate acyltransferase epsilon (AGPAT5, Q9NUQ2); Phosphatidate cytidylyltransferase 2 (CDS2, O95674); CDP-diacylglycerol--glycerol-3-phosphate 3-phosphatidyltransferase, mitochondrial (PGS1, Q32NB8); Phosphatidylglycerophosphatase and protein-tyrosine phosphatase 1 (PTPMT1, Q8WUK0); Cardiolipin synthase (CRLS1, Q9UJA2); Glycerol-3-phosphate acyltransferase

Genes in the diagram:
GPAM

Metabolites:
Anteisotridecanoyl-CoA; CDP-DG(a-13:0/i-14:0); CDP-DG(a-13:0/i-15:0); Coenzyme A; Cytidine monophosphate; Cytidine triphosphate; Dihydroxyacetone phosphate; Glycerol 3-phosphate; Hydrogen Ion; Isopentadecanoyl-CoA; LysoPA(a-13:0/0:0); NAD; NADH; PA(a-13:0/i-15:0); PG(16:0/16:0); PGP(a-13:0/i-15:0); Phosphate; Pyrophosphate; Water

References:
PMID 16678169, PMID 21173190, PMID 22409430, PMID 18238778, PMID 16460752, PMID 24549054, PMID 7772607, PMID 14702039, PMID 17974005